Amino Acid Metabolism in an organism or community that the file does not name
Subsystem of SRR9205668.asm1 (Gibbons-Lab/2021_microbiome_course_data), a genome-scale metabolic model of an organism or community that the file does not name. It holds 30 reactions and 20 genes.
The model file names no subsystems; reactions are grouped by the subsystem or pathway that their identifiers have in BiGG, VMH, KEGG or MetaCyc, so a group may be only a fragment of its pathway.

- (S)-2-Acetolactate -> 2-Oxo-3-hydroxyisovalerate in the cytosol. 2-Acetolactate methylmutase, encoded by k141_26_35.
- (R)-2,3-Dihydroxy-3-methylbutanoate + NADP+ <-> 2-Oxo-3-hydroxyisovalerate + H+ + NADPH in the cytosol. (R)-2,3-Dihydroxy-3-methylbutanoate:NADP+ oxidoreductase, encoded by k141_26_35.
- 2 methylbutyraldehyde + H2O + NAD+ <-> 2 methyl butanoic acid + 2 H+ + NADH in the cytosol. 2 methylbutanal dehydrogenase acid forming, no gene assigned.
- (S)-2-Acetolactate + Thiamine diphosphate <-> Hydroxy ethyl Thiamin diphosphate + Pyruvate in the cytosol. Acetolactate synthase (EC 2.2.1.6), encoded by k141_26_33.
- O-Acetyl-L-serine + Reduced thioredoxin + Thiosulfate -> Acetate + L-Cysteine + Sulfite + Oxidized thioredoxin + H+ in the cytosol. O3-Acetyl-L-serine acetate-lyase (adding hydrogen sulfide), encoded by k141_21_122.
- L-Alanine + H2O + NAD+ -> H+ + NADH + Ammonium + Pyruvate in the cytosol. L-alanine dehydrogenase (EC 1.4.1.1), encoded by k141_57_228.
- 4-Phospho-L-aspartate + NADPH + H+ <-> L-Aspartate 4-semialdehyde + NADP+ + Phosphate in the cytosol. Aspartate-semialdehyde dehydrogenase, encoded by k141_35_192.
- L-Aspartate 4-semialdehyde + H+ + NADPH + Putrescine -> Carboxyspermidine + H2O + NADP+ in the cytosol. Carboxyspermidine dehydrogenase (EC 1.5.1.43), encoded by k141_28_8.
- Carboxyspermidine + H+ -> CO2 + Spermidine in the cytosol. Carboxynorspermidine decarboxylase (EC 4.1.1.96), encoded by k141_28_10.
- 2 ATP + L-Glutamine + H2O + Bicarbonate -> 2 ADP + Carbamoyl phosphate + L-Glutamate + 2 H+ + Phosphate in the cytosol. Carbamoyl-phosphate synthase (glutamine-hydrolysing), encoded by k141_21_43 and k141_21_44.
- 5-O-(1-Carboxyvinyl)-3-phosphoshikimate -> Chorismate + Phosphate in the cytosol. Chorismate synthase, encoded by k141_5_17.
- Acetyl-CoA + 2-Oxoglutarate + H2O + 2 H+ -> CoA + 2 Hydroxybutane 1 2 4 tricarboxylate C7H7O7 in the cytosol. Homocitrate synthase, encoded by k141_26_25.
- ATP + L-Homoserine -> ADP + O-Phospho-L-homoserine + H+ in the cytosol. Homoserine kinase, encoded by k141_26_31.
- 3-Carboxy-2-hydroxy-4-methylpentanoate + NAD+ -> (2S)-2-isopropyl-3-oxosuccinate + H+ + NADH in the cytosol. 3-isopropylmalate dehydrogenase, encoded by k141_26_29.
- (2S)-2-isopropyl-3-oxosuccinate + H+ -> 4-Methyl-2-oxopentanoate + CO2 in the cytosol. (2S)-2-isopropyl-3-oxosuccinate decarboxylation (spontaneous), no gene assigned.
- L-Arogenate + Oxaloacetate <-> L-Aspartate + Prephenate + H+ in the cytosol. L-Aspartate 2-oxoglutarate aminotransferase, encoded by k141_39_30.
- L-Aspartate + ATP + L-Citrulline -> AMP + N(omega)-(L-Arginino)succinate + Diphosphate + H+ in the cytosol. Argininosuccinate synthase, reversible, encoded by k141_36_112.
- L-Histidinol + NAD+ -> H+ + L-Histidinal + NADH in the cytosol. L-Histidinol NAD oxidoreductase, encoded by k141_39_29.
- H2O + L-Histidinal + NAD+ -> 2 H+ + L-Histidine + NADH in the cytosol. L-Histidinal NAD oxidoreductase, encoded by k141_39_29.
- Ornithine -> Ammonium + L-Proline in the cytosol. Ornithine cyclodeaminase, encoded by k141_36_103.
- H2O + 1-(5-Phosphoribosyl)-ATP -> Diphosphate + 1-(5-Phosphoribosyl)-AMP + H+ in the cytosol. Phosphoribosyl-ATP pyrophosphatase, encoded by k141_39_35.
- 2-Methylbutanoyl-CoA + Phosphate -> 2 methylbutanoyl p + CoA in the cytosol. 2 oxobutanoyl coa phosphotransacetylation, no gene assigned.
- 2 methylbutanoyl p + ADP -> 2 methyl butanoic acid + ATP in the cytosol. 2 methylbutanoyl p acyl kinase, encoded by k141_5_61.
- Isovaleryl-CoA + Phosphate -> CoA + Isovaleryl phosphate in the cytosol. Isovaleryl coa phosphotransacetylation, no gene assigned.
- ADP + Isovaleryl phosphate -> 3 methylbutanoic acid + ATP in the cytosol. Isovaleryl p acyl kinase, encoded by k141_5_61.
- Isobutyryl-CoA + Phosphate -> CoA + Isobutyryl phosphate in the cytosol. Isobutyryl phosphotransacetylase, no gene assigned.
- ADP + Isobutyryl phosphate -> 2 methylpropanoic acid + ATP in the cytosol. Isobutyryl p acyl kinase, encoded by k141_5_61.
- 2 methylpropanoic acid [cytosol] + H+ [cytosol] <-> 2 methylpropanoic acid [extracellular space] + H+ [extracellular space]. 2 methylpropanoic acid transport H symport, no gene assigned.
- H2O + L-Threonine O-3-phosphate <-> Phosphate + L-Threonine in the cytosol. Phospho-threonine phosphatase, no gene assigned.
- ATP + Shikimate -> ADP + Shikimate 5-phosphate + H+ in the cytosol. Shikimate kinase, encoded by k141_39_174.

Genes: k141_26_35, k141_5_61, k141_26_33, k141_21_122, k141_57_228, k141_36_112, k141_35_192, k141_21_43, k141_21_44, k141_5_17, k141_28_10, k141_28_8, k141_26_25, k141_26_31, k141_26_29, k141_39_30, k141_39_29, k141_36_103, k141_39_35, k141_39_174